1549855.20 (emmamglass/ProbioticsAndWomensHealth): Vitamin B6 metabolism
Organism: Haematospirillum jordaniae
12 reactions and 7 genes.
The model file names no subsystems; reactions are grouped by the subsystem or pathway that their identifiers have in BiGG, VMH, KEGG or MetaCyc, so a group may be only a fragment of its pathway.
Identifiers like hjo:AY555_00505 are KEGG genes, often of other species, which seem to stand in for this genome's matching genes.

1. NAD-dependent threonine 4-phosphate dehydrogenase, EC 1.1.1.262
   4-(Phosphonooxy)-threonine + NAD <-> 2-Amino-3-oxo-4-phosphonooxybutyrate + NADH + H+  (cytosol)
   Genes: hjo:AY555_00505 or rhj:HZY79_12550

2. rxn05116
   H+ + 2-Amino-3-oxo-4-phosphonooxybutyrate -> 3-Amino-2-oxopropyl phosphate + CO2  (cytosol)
   Genes: hjo:AY555_00505 or rhj:HZY79_12550

3. pyridoxine 5'-phosphate synthase, EC 2.6.99.2
   3-Amino-2-oxopropyl phosphate + 1-deoxy-D-xylulose5-phosphate -> 2 H2O + Phosphate + H+ + Pyridoxine phosphate  (cytosol)
   Genes: hjo:AY555_07985

4. 1.4.3.5 (Plastidal)
   Pyridoxine phosphate + O2 -> Pyridoxal phosphate + H2O2  (cytosol)
   Genes: hjo:AY555_05895

5. Rxnbwi-11.D, EC 2.7.1.35
   ATP + Pyridoxal <-> ADP + Pyridoxal phosphate + H+  (cytosol)
   Genes: hjo:AY555_09430

6. 2.7.1.35 (Plastidal), EC 2.7.1.-
   ATP + Pyridoxol <-> ADP + H+ + Pyridoxine phosphate  (cytosol)
   Genes: hjo:AY555_09430

7. O-Phospho-4-hydroxy-L-threonine phospho-lyase (adding water), EC 4.2.3.1
   H2O + 4-(Phosphonooxy)-threonine -> 4-Hydroxy-L-threonine + Phosphate  (cytosol)
   Genes: hjo:AY555_02295

8. Pyridoxine:oxygen oxidoreductase (deaminating), EC 1.1.3.12, 1.4.3.5
   Pyridoxol + O2 -> Pyridoxal + H2O2  (cytosol)
   Genes: hjo:AY555_05895

9. Pyridoxamine:oxygen oxidoreductase (deaminating), EC 1.4.3.5
   PM + H2O + O2 -> NH3 + H2O2 + Pyridoxal  (cytosol)
   Genes: hjo:AY555_05895

10. 2.7.1.35 (Plastidal)
   ATP + PM <-> ADP + H+ + Pyridoxamine phosphate  (cytosol)
   Genes: hjo:AY555_09430

11. 1.4.3.5 (Plastidal)
   Pyridoxamine phosphate + H2O + O2 -> NH3 + Pyridoxal phosphate + H2O2  (cytosol)
   Genes: hjo:AY555_05895

12. O-Phospho-4-hydroxy-L-threonine:2-oxoglutarate aminotransferase, EC 2.6.1.52
   4-(Phosphonooxy)-threonine + 2-Oxoglutarate <-> 2-Oxo-3-hydroxy-4-phosphobutanoate + L-Glutamate  (cytosol)
   Genes: hjo:AY555_09200